P1_A2 (Mvgnu/glyclact): Pentose phosphate pathway
Organism: an organism or community that the file does not name
13 reactions and 23 genes.
The model file names no subsystems; reactions are grouped by the subsystem or pathway that their identifiers have in BiGG, VMH, KEGG or MetaCyc, so a group may be only a fragment of its pathway.

reaction | equation | compartment | EC | gene rule | PMID
G6PDH2r: Glucose 6-phosphate dehydrogenase | D-Glucose 6-phosphate + NADP+ <-> 6-phospho-D-glucono-1,5-lactone + H+ + NADPH | cytosol | 1.1.1.363, 1.1.1.49 | AJJDEDNH_00553 | -
PGL: 6-phosphogluconolactonase | 6-phospho-D-glucono-1,5-lactone + H2O -> 6-Phospho-D-gluconate + H+ | cytosol | 3.1.1.31 | AJJDEDNH_00122 or AJJDEDNH_01439 | -
EDD: 6-phosphogluconate dehydratase | 6-Phospho-D-gluconate -> 2-Dehydro-3-deoxy-D-gluconate 6-phosphate + H2O | cytosol | 4.2.1.12 | AJJDEDNH_00554 | -
EDA: 2-dehydro-3-deoxy-phosphogluconate aldolase | 2-Dehydro-3-deoxy-D-gluconate 6-phosphate -> Glyceraldehyde 3-phosphate + Pyruvate | cytosol | 4.1.2.14, 4.1.2.55 | AJJDEDNH_00555 | -
TALA: Transaldolase | Glyceraldehyde 3-phosphate + Sedoheptulose 7-phosphate <-> D-Erythrose 4-phosphate + D-Fructose 6-phosphate | cytosol | 2.2.1.2 | AJJDEDNH_01632 | -
FBA3: Sedoheptulose 1,7-bisphosphate D-glyceraldehyde-3-phosphate-lyase | Sedoheptulose 1,7-bisphosphate <-> Dihydroxyacetone phosphate + D-Erythrose 4-phosphate | cytosol | 4.1.2.13 | AJJDEDNH_01960 or AJJDEDNH_01961 or AJJDEDNH_04056 or AJJDEDNH_04345 | -
TKT2: Transketolase | D-Erythrose 4-phosphate + D-Xylulose 5-phosphate <-> D-Fructose 6-phosphate + Glyceraldehyde 3-phosphate | cytosol | 2.2.1.1 | AJJDEDNH_00299 or AJJDEDNH_00300 or AJJDEDNH_03873 or AJJDEDNH_04047 or (AJJDEDNH_00299 and AJJDEDNH_00300) or (AJJDEDNH_01278 and AJJDEDNH_01279) | -
TKT1: Transketolase | Alpha-D-Ribose 5-phosphate + D-Xylulose 5-phosphate <-> Glyceraldehyde 3-phosphate + Sedoheptulose 7-phosphate | cytosol | 2.2.1.1 | AJJDEDNH_00299 or AJJDEDNH_00300 or AJJDEDNH_03873 or AJJDEDNH_04047 or (AJJDEDNH_00299 and AJJDEDNH_00300) or (AJJDEDNH_01278 and AJJDEDNH_01279) | -
PFK_3: Phosphofructokinase (s7p) | ATP + Sedoheptulose 7-phosphate -> ADP + H+ + Sedoheptulose 1,7-bisphosphate | cytosol | 2.7.1.11 | AJJDEDNH_04214 | -
SBP: Sedoheptulose-bisphosphatase | H2O + Sedoheptulose 1,7-bisphosphate -> Phosphate + Sedoheptulose 7-phosphate | cytosol | 3.1.3.11, 3.1.3.37 | - | -
GND: Phosphogluconate dehydrogenase | 6-Phospho-D-gluconate + NADP+ -> CO2 + NADPH + D-Ribulose 5-phosphate | cytosol | 1.1.1.351, 1.1.1.44 | AJJDEDNH_03484 | -
RPE: Ribulose 5-phosphate 3-epimerase | D-Ribulose 5-phosphate <-> D-Xylulose 5-phosphate | cytosol | 5.1.3.1 | AJJDEDNH_02211 or AJJDEDNH_04476 or AJJDEDNH_04482 | -
RPI: Ribose-5-phosphate isomerase | Alpha-D-Ribose 5-phosphate <-> D-Ribulose 5-phosphate | cytosol | 5.3.1.6 | AJJDEDNH_03630 or AJJDEDNH_04067 | -

Genes: AJJDEDNH_00555, AJJDEDNH_00554, AJJDEDNH_01960, AJJDEDNH_01961, AJJDEDNH_04056, AJJDEDNH_04345, AJJDEDNH_00553, AJJDEDNH_03484, AJJDEDNH_04214, AJJDEDNH_00122, AJJDEDNH_01439, AJJDEDNH_02211, AJJDEDNH_04476, AJJDEDNH_04482, AJJDEDNH_03630, AJJDEDNH_04067, AJJDEDNH_01632, AJJDEDNH_00299, AJJDEDNH_00300, AJJDEDNH_03873, AJJDEDNH_04047, AJJDEDNH_01278, AJJDEDNH_01279